One subsystem of blankName (bsc-life/mteapy), a genome-scale metabolic model of Homo sapiens: 170 reactions and 202 genes (part 2 of 2).

- 6,7-dihydro-5-oxo-LTB4 + ATP + CoA => 5-oxo-12(R)-hydroxy-eicosa-(8E,10E,14Z)-trienoyl-CoA + AMP + PPi in the cytosol. MAR01157 (EC 6.2.1.3), encoded by ACSL4 or ACSBG1 or ACSL3 or ACSBG2 or SLC27A2 or ACSL1 or ACSL6 or ACSL5. PMID 9784915. MetaNetX MNXR103873.
- 5-oxo-6-trans-LTB4 + H+ + NADPH <=> 6,7-dihydro-5-oxo-LTB4 + NADP+ in the mitochondria. MAR01150, encoded by CYP3A43 or CYP2D6 or CYP3A5 or CYP2C18 or CYP2E1 or CYP2J2 or CYP19A1 or CYP1B1 or CYP2C9 or CYP2C8 or CYP1A1 or CYP1A2 or CYP4B1 or CYP2U1 or CYP3A4 or CYP3A7 or CYP2S1 or CYP4F11 or CYP4Z1 or CYP4F12 or CYP4X1 or CYP4F8 or CYP2B6 or CYP2F1 or CYP2A13 or CYP2A7 or CYP2A6. MetaNetX MNXR103870.
- 6,7-dihydro-5-oxo-LTB4 + H+ + NADPH <=> 6,7-dihydro-LTB4 + NADP+ in the mitochondria. MAR01154 (EC 1.14.14.1), encoded by CYP3A43 or CYP2D6 or CYP3A5 or CYP2C18 or CYP2E1 or CYP2J2 or CYP19A1 or CYP1B1 or CYP2C9 or CYP2C8 or CYP1A1 or CYP1A2 or CYP4B1 or CYP2U1 or CYP3A4 or CYP3A7 or CYP2C19 or CYP2S1 or CYP4F11 or CYP4Z1 or CYP4F12 or CYP4X1 or CYP4F8 or CYP2B6 or CYP2F1 or CYP2A13 or CYP2A7 or CYP2A6. PMID 9694844.
- 6,7-dihydro-5-oxo-LTB4 + ATP + CoA => 5-oxo-12(R)-hydroxy-eicosa-(8E,10E,14Z)-trienoyl-CoA + AMP + PPi in the mitochondria. MAR01158 (EC 6.2.1.3), encoded by ACSL4 or ACSBG1 or ACSL3 or ACSBG2 or SLC27A2 or ACSL1 or ACSL6 or ACSL5. PMID 9784915. MetaNetX MNXR103874.
- 5-oxo-12(R)-hydroxy-eicosa-(8E,10E,14Z)-trienoyl-CoA + O2 => 5-oxo-12(R)-hydroxy-eicosa-(2E,8E,10E,14Z)-tetraenoyl-CoA + H2O2 in the mitochondria. MAR01161 (EC 1.3.3.6), encoded by ACOX3 or ACOX1. PMID 7649996. MetaNetX MNXR103872.
- 5-oxo-12(R)-hydroxy-eicosa-(2E,8E,10E,14Z)-tetraenoyl-CoA + H2O => 3(S),12(R)-dihydroxy-5-oxo-eicosa-(8E,10E,14Z)-trienoyl-CoA in the mitochondria. MAR01163 (EC 4.2.1.17), encoded by HADHA and EHHADH and ECHS1. PMID 7649996. MetaNetX MNXR103876.
- 3(S),12(R)-dihydroxy-5-oxo-eicosa-(8E,10E,14Z)-trienoyl-CoA + NAD+ => 3,5-dioxo-12(R)-hydroxy-eicosa-(8E,10E,14Z)-trienoyl-CoA + H+ + NADH in the mitochondria. MAR01165 (EC 1.1.1.35, 1.1.1.211), encoded by HSD17B10 and HADHA and HADH. PMID 7649996. MetaNetX MNXR103877.
- 3,5-dioxo-12(R)-hydroxy-eicosa-(8E,10E,14Z)-trienoyl-CoA + CoA => 3-oxo-10(R)-hydroxy-octadeca-(6E,8E,12Z)-trienoyl-CoA + acetyl-CoA in the mitochondria. MAR01167 (EC 2.3.1.16, 1.1.1.211), encoded by HADHA and HADHB and ACAA2. PMID 7649996. MetaNetX MNXR103875.
- 3-oxo-10(R)-hydroxy-octadeca-(6E,8E,12Z)-trienoyl-CoA + H2O => 3-oxo-10(R)-hydroxy-octadeca-(6E,8E,12Z)-trienoate + CoA + H+ in the mitochondria. MAR01170 (EC 3.1.2.2), encoded by ACOT7 or ACOT2 or BAAT or ACOT4 or ACOT1 or ACOT6. PMID 11673457. MetaNetX MNXR103878.
- 5-oxo-6-trans-LTB4 + H+ + NADPH <=> 6,7-dihydro-5-oxo-LTB4 + NADP+ in the endoplasmic reticulum. MAR01151, encoded by CYP3A43 or CYP2D6 or CYP3A5 or CYP2C18 or CYP2E1 or CYP2J2 or CYP19A1 or CYP1B1 or CYP2C9 or CYP2C8 or CYP1A1 or CYP1A2 or CYP4B1 or CYP2U1 or CYP3A4 or CYP3A7 or CYP2S1 or CYP4F11 or CYP4Z1 or CYP4F12 or CYP4X1 or CYP4F8 or CYP2B6 or CYP2F1 or CYP2A13 or CYP2A7 or CYP2A6. MetaNetX MNXR103870.
- 6,7-dihydro-5-oxo-LTB4 + H+ + NADPH <=> 6,7-dihydro-LTB4 + NADP+ in the endoplasmic reticulum. MAR01155 (EC 1.14.14.1), encoded by CYP3A43 or CYP2D6 or CYP3A5 or CYP2C18 or CYP2E1 or CYP2J2 or CYP19A1 or CYP1B1 or CYP2C9 or CYP2C8 or CYP1A1 or CYP1A2 or CYP4B1 or CYP2U1 or CYP3A4 or CYP3A7 or CYP2C19 or CYP2S1 or CYP4F11 or CYP4Z1 or CYP4F12 or CYP4X1 or CYP4F8 or CYP2B6 or CYP2F1 or CYP2A13 or CYP2A7 or CYP2A6. PMID 9694844. MetaNetX MNXR103871.
- 6,7-dihydro-5-oxo-LTB4 + ATP + CoA => 5-oxo-12(R)-hydroxy-eicosa-(8E,10E,14Z)-trienoyl-CoA + AMP + PPi in the endoplasmic reticulum. MAR01159 (EC 6.2.1.3), encoded by ACSL4 or ACSBG1 or ACSL3 or ACSBG2 or SLC27A2 or ACSL1 or ACSL6 or ACSL5. PMID 9784915. MetaNetX MNXR103874.
- 5-oxo-6-trans-LTB4 + H+ + NADPH <=> 6,7-dihydro-5-oxo-LTB4 + NADP+ in the peroxisome. MAR01152, encoded by CYP3A43 or CYP2D6 or CYP3A5 or CYP2C18 or CYP2E1 or CYP2J2 or CYP19A1 or CYP1B1 or CYP2C9 or CYP2C8 or CYP1A1 or CYP1A2 or CYP4B1 or CYP2U1 or CYP3A4 or CYP3A7 or CYP2S1 or CYP4F11 or CYP4Z1 or CYP4F12 or CYP4X1 or CYP4F8 or CYP2B6 or CYP2F1 or CYP2A13 or CYP2A7 or CYP2A6. MetaNetX MNXR103870.
- 6,7-dihydro-5-oxo-LTB4 + H+ + NADPH <=> 6,7-dihydro-LTB4 + NADP+ in the peroxisome. MAR01156 (EC 1.14.14.1), encoded by CYP3A43 or CYP2D6 or CYP3A5 or CYP2C18 or CYP2E1 or CYP2J2 or CYP19A1 or CYP1B1 or CYP2C9 or CYP2C8 or CYP1A1 or CYP1A2 or CYP4B1 or CYP2U1 or CYP3A4 or CYP3A7 or CYP2C19 or CYP2S1 or CYP4F11 or CYP4Z1 or CYP4F12 or CYP4X1 or CYP4F8 or CYP2B6 or CYP2F1 or CYP2A13 or CYP2A7 or CYP2A6. PMID 9694844.
- 6,7-dihydro-5-oxo-LTB4 + ATP + CoA => 5-oxo-12(R)-hydroxy-eicosa-(8E,10E,14Z)-trienoyl-CoA + AMP + PPi in the peroxisome. MAR01160 (EC 6.2.1.3), encoded by ACSL4 or ACSBG1 or ACSL3 or ACSBG2 or SLC27A2 or ACSL1 or ACSL6 or ACSL5. PMID 9784915. MetaNetX MNXR103874.
- 5-oxo-12(R)-hydroxy-eicosa-(8E,10E,14Z)-trienoyl-CoA + O2 => 5-oxo-12(R)-hydroxy-eicosa-(2E,8E,10E,14Z)-tetraenoyl-CoA + H2O2 in the peroxisome. MAR01162 (EC 1.3.3.6), encoded by ACOX3 or ACOX1. PMID 7649996. MetaNetX MNXR103872.
- 5-oxo-12(R)-hydroxy-eicosa-(2E,8E,10E,14Z)-tetraenoyl-CoA + H2O => 3(S),12(R)-dihydroxy-5-oxo-eicosa-(8E,10E,14Z)-trienoyl-CoA in the peroxisome. MAR01164 (EC 4.2.1.17), encoded by HADHA and EHHADH and ECI1 and ECI2. PMID 7649996. MetaNetX MNXR103876.
- 3(S),12(R)-dihydroxy-5-oxo-eicosa-(8E,10E,14Z)-trienoyl-CoA + NAD+ => 3,5-dioxo-12(R)-hydroxy-eicosa-(8E,10E,14Z)-trienoyl-CoA + H+ + NADH in the peroxisome. MAR01166 (EC 1.1.1.35, 1.1.1.211), encoded by ACAA1 and EHHADH and HSD17B4. PMID 7649996. MetaNetX MNXR103877.
- 3,5-dioxo-12(R)-hydroxy-eicosa-(8E,10E,14Z)-trienoyl-CoA + CoA => 3-oxo-10(R)-hydroxy-octadeca-(6E,8E,12Z)-trienoyl-CoA + acetyl-CoA in the peroxisome. MAR01168 (EC 2.3.1.16), encoded by ACAA1 and MYO5B. PMID 7649996. MetaNetX MNXR103875.
- 3-oxo-10(R)-hydroxy-octadeca-(6E,8E,12Z)-trienoyl-CoA + H2O => 3-oxo-10(R)-hydroxy-octadeca-(6E,8E,12Z)-trienoate + CoA + H+ in the peroxisome. MAR01171 (EC 3.1.2.2), encoded by ACOT7 or ACOT2 or BAAT or ACOT4 or ACOT1 or ACOT6. PMID 11673457. MetaNetX MNXR103878.
- 5-oxo-(6E)-12-epi-LTB4 <=> 5-oxo-12-HETE in the cytosol. MAR01186, no gene assigned. PMID 1326548, 7929234.
- 5-oxo-(6E)-12-epi-LTB4 + H+ + NADPH <=> 6-trans-12-epi-LTB4 + NADP+ in the cytosol. MAR01190 (EC 1.1.1.184), encoded by DHRS4 or CBR1 or CBR3. PMID 9694844.
- 5-oxo-(6E)-12-epi-LTB4 + H+ + NADPH <=> 6-trans-12-epi-LTB4 + NADP+ in the mitochondria. MAR01191 (EC 1.1.1.184), encoded by DHRS4 or CBR1 or CBR3. PMID 9694844.
- 5-oxo-(6E)-12-epi-LTB4 + H+ + NADPH <=> 6-trans-12-epi-LTB4 + NADP+ in the peroxisome. MAR01192 (EC 1.1.1.184), encoded by DHRS4 or CBR1 or CBR3. PMID 9694844.
- 5-oxo-(6E)-12-epi-LTB4 + H+ + NADPH <=> 6,7-dihydro-5-oxo-12-epi-LTB4 + NADP+ in the cytosol. MAR01193 (EC 1.14.14.1), encoded by CYP3A43 or CYP2D6 or CYP3A5 or CYP2C18 or CYP2E1 or CYP2J2 or CYP19A1 or CYP1B1 or CYP2C9 or CYP2C8 or CYP1A1 or CYP1A2 or CYP4B1 or CYP2U1 or CYP3A4 or CYP3A7 or CYP2C19 or CYP2S1 or CYP4F11 or CYP4Z1 or CYP4F12 or CYP4X1 or CYP4F8 or CYP2B6 or CYP2F1 or CYP2A13 or CYP2A7 or CYP2A6. PMID 9694844.
- 6,7-dihydro-12-epi-LTB4 + NADP+ <=> 6,7-dihydro-5-oxo-12-epi-LTB4 + H+ + NADPH in the cytosol. MAR01197, no gene assigned.
- 6,7-dihydro-5-oxo-12-epi-LTB4 + ATP + CoA => 5-oxo-12(S)-hydroxy-eicosa-(8E,10E,14Z)-trienoyl-CoA + AMP + PPi in the cytosol. MAR01200 (EC 6.2.1.3), encoded by ACSL4 or ACSBG1 or ACSL3 or ACSBG2 or SLC27A2 or ACSL1 or ACSL6 or ACSL5. PMID 9784915. MetaNetX MNXR103884.
- 5-oxo-(6E)-12-epi-LTB4 + H+ + NADPH <=> 6,7-dihydro-5-oxo-12-epi-LTB4 + NADP+ in the mitochondria. MAR01194 (EC 1.14.14.1), encoded by CYP3A43 or CYP2D6 or CYP3A5 or CYP2C18 or CYP2E1 or CYP2J2 or CYP19A1 or CYP1B1 or CYP2C9 or CYP2C8 or CYP1A1 or CYP1A2 or CYP4B1 or CYP2U1 or CYP3A4 or CYP3A7 or CYP2C19 or CYP2S1 or CYP4F11 or CYP4Z1 or CYP4F12 or CYP4X1 or CYP4F8 or CYP2B6 or CYP2F1 or CYP2A13 or CYP2A7 or CYP2A6. PMID 9694844.
- 6,7-dihydro-12-epi-LTB4 + NADP+ <=> 6,7-dihydro-5-oxo-12-epi-LTB4 + H+ + NADPH in the mitochondria. MAR01198, no gene assigned.
- 6,7-dihydro-5-oxo-12-epi-LTB4 + ATP + CoA => 5-oxo-12(S)-hydroxy-eicosa-(8E,10E,14Z)-trienoyl-CoA + AMP + PPi in the mitochondria. MAR01201 (EC 6.2.1.3), encoded by ACSL4 or ACSBG1 or ACSL3 or ACSBG2 or SLC27A2 or ACSL1 or ACSL6 or ACSL5. PMID 9784915. MetaNetX MNXR103884.
- 5-oxo-12(S)-hydroxy-eicosa-(8E,10E,14Z)-trienoyl-CoA + O2 => 5-oxo-12(S)-hydroxy-eicosa-(2E,8E,10E,14Z)-tetraenoyl-CoA + H2O2 in the mitochondria. MAR01204 (EC 1.3.3.6), encoded by ACOX3 or ACOX1. PMID 7649996. MetaNetX MNXR103880.
- 5-oxo-12(S)-hydroxy-eicosa-(2E,8E,10E,14Z)-tetraenoyl-CoA + H2O => 3(S),12(S)-dihydroxy-5-oxo-eicosa-(8E,10E,14Z)-trienoyl-CoA in the mitochondria. MAR01206 (EC 4.2.1.17), encoded by HADHA and EHHADH and ECHS1. PMID 7649996. MetaNetX MNXR103883.
- 3(S),12(S)-dihydroxy-5-oxo-eicosa-(8E,10E,14Z)-trienoyl-CoA + NAD+ => 3,5-dioxo-12(S)-hydroxy-eicosa-(8E,10E,14Z)-trienoyl-CoA + H+ + NADH in the mitochondria. MAR01208 (EC 1.1.1.35, 1.1.1.211), encoded by HSD17B10 and HADHA and HADH. PMID 7649996. MetaNetX MNXR103879.
- 3,5-dioxo-12(S)-hydroxy-eicosa-(8E,10E,14Z)-trienoyl-CoA + CoA => 3-oxo-10(S)-hydroxy-octadeca-(6E,8E,12Z)-trienoyl-CoA + acetyl-CoA in the mitochondria. MAR01210 (EC 2.3.1.16, 1.1.1.211), encoded by HADHA and HADHB and ACAA2. PMID 7649996. MetaNetX MNXR103881.
- 3-oxo-10(S)-hydroxy-octadeca-(6E,8E,12Z)-trienoyl-CoA + H2O => 3-oxo-10(S)-hydroxy-octadeca-(6E,8E,12Z)-trienoate + CoA + H+ in the mitochondria. MAR01212 (EC 3.1.2.2), encoded by ACOT7 or ACOT2 or BAAT or ACOT4 or ACOT1 or ACOT6. PMID 11673457. MetaNetX MNXR103882.
- 5-oxo-(6E)-12-epi-LTB4 + H+ + NADPH <=> 6,7-dihydro-5-oxo-12-epi-LTB4 + NADP+ in the endoplasmic reticulum. MAR01195 (EC 1.14.14.1), encoded by CYP3A43 or CYP2D6 or CYP3A5 or CYP2C18 or CYP2E1 or CYP2J2 or CYP19A1 or CYP1B1 or CYP2C9 or CYP2C8 or CYP1A1 or CYP1A2 or CYP4B1 or CYP2U1 or CYP3A4 or CYP3A7 or CYP2C19 or CYP2S1 or CYP4F11 or CYP4Z1 or CYP4F12 or CYP4X1 or CYP4F8 or CYP2B6 or CYP2F1 or CYP2A13 or CYP2A7 or CYP2A6. PMID 9694844.
- 6,7-dihydro-5-oxo-12-epi-LTB4 + ATP + CoA => 5-oxo-12(S)-hydroxy-eicosa-(8E,10E,14Z)-trienoyl-CoA + AMP + PPi in the endoplasmic reticulum. MAR01202 (EC 6.2.1.3), encoded by ACSL4 or ACSBG1 or ACSL3 or ACSBG2 or SLC27A2 or ACSL1 or ACSL6 or ACSL5. PMID 9784915. MetaNetX MNXR103884.
- 5-oxo-(6E)-12-epi-LTB4 + H+ + NADPH <=> 6,7-dihydro-5-oxo-12-epi-LTB4 + NADP+ in the peroxisome. MAR01196 (EC 1.14.14.1), encoded by CYP3A43 or CYP2D6 or CYP3A5 or CYP2C18 or CYP2E1 or CYP2J2 or CYP19A1 or CYP1B1 or CYP2C9 or CYP2C8 or CYP1A1 or CYP1A2 or CYP4B1 or CYP2U1 or CYP3A4 or CYP3A7 or CYP2C19 or CYP2S1 or CYP4F11 or CYP4Z1 or CYP4F12 or CYP4X1 or CYP4F8 or CYP2B6 or CYP2F1 or CYP2A13 or CYP2A7 or CYP2A6. PMID 9694844.
- 6,7-dihydro-12-epi-LTB4 + NADP+ <=> 6,7-dihydro-5-oxo-12-epi-LTB4 + H+ + NADPH in the peroxisome. MAR01199, no gene assigned.
- 6,7-dihydro-5-oxo-12-epi-LTB4 + ATP + CoA => 5-oxo-12(S)-hydroxy-eicosa-(8E,10E,14Z)-trienoyl-CoA + AMP + PPi in the peroxisome. MAR01203 (EC 6.2.1.3), encoded by ACSL4 or ACSBG1 or ACSL3 or ACSBG2 or SLC27A2 or ACSL1 or ACSL6 or ACSL5. PMID 9784915. MetaNetX MNXR103884.
- 5-oxo-12(S)-hydroxy-eicosa-(8E,10E,14Z)-trienoyl-CoA + O2 => 5-oxo-12(S)-hydroxy-eicosa-(2E,8E,10E,14Z)-tetraenoyl-CoA + H2O2 in the peroxisome. MAR01205 (EC 1.3.3.6), encoded by ACOX3 or ACOX1. PMID 7649996. MetaNetX MNXR103880.
- 5-oxo-12(S)-hydroxy-eicosa-(2E,8E,10E,14Z)-tetraenoyl-CoA + H2O => 3(S),12(S)-dihydroxy-5-oxo-eicosa-(8E,10E,14Z)-trienoyl-CoA in the peroxisome. MAR01207 (EC 4.2.1.17), encoded by HADHA and EHHADH and ECI1 and ECI2. PMID 7649996. MetaNetX MNXR103883.
- 3(S),12(S)-dihydroxy-5-oxo-eicosa-(8E,10E,14Z)-trienoyl-CoA + NAD+ => 3,5-dioxo-12(S)-hydroxy-eicosa-(8E,10E,14Z)-trienoyl-CoA + H+ + NADH in the peroxisome. MAR01209 (EC 1.1.1.35, 1.1.1.211), encoded by ACAA1 and EHHADH and HSD17B4. PMID 7649996. MetaNetX MNXR103879.
- 3,5-dioxo-12(S)-hydroxy-eicosa-(8E,10E,14Z)-trienoyl-CoA + CoA => 3-oxo-10(S)-hydroxy-octadeca-(6E,8E,12Z)-trienoyl-CoA + acetyl-CoA in the peroxisome. MAR01211 (EC 2.3.1.16), encoded by ACAA1 and MYO5B. PMID 7649996. MetaNetX MNXR103881.
- 3-oxo-10(S)-hydroxy-octadeca-(6E,8E,12Z)-trienoyl-CoA + H2O => 3-oxo-10(S)-hydroxy-octadeca-(6E,8E,12Z)-trienoate + CoA + H+ in the peroxisome. MAR01213 (EC 3.1.2.2), encoded by ACOT7 or ACOT2 or BAAT or ACOT4 or ACOT1 or ACOT6. PMID 11673457. MetaNetX MNXR103882.
- 10,11-dihydro-LTB4 + H+ + NADPH + O2 => 20-OH-10,11-dihydro-LTB4 + H2O + NADP+ in the endoplasmic reticulum. MAR01235 (EC 1.14.13.30), encoded by CYP4F11 or CYP4F22 or CYP4F2 or CYP4F8 or CYP4F3. PMID 9862787, 8244977. MetaNetX MNXR103902.
- 20-OH-10,11-dihydro-LTB4 + H+ + NADPH + O2 => 10,11-dihydro-20-dihydroxy-LTB4 + H2O + NADP+ in the endoplasmic reticulum. MAR01237 (EC 1.14.13.30), encoded by CYP4F11 or CYP4F22 or CYP4F2 or CYP4F8 or CYP4F3. PMID 9862787, 8244977. MetaNetX MNXR103904.
- 10,11-dihydro-20-dihydroxy-LTB4 + H+ + NADPH + O2 => 10,11-dihydro-20-trihydroxy-LTB4 + H2O + NADP+ in the endoplasmic reticulum. MAR01239 (EC 1.14.13.30), encoded by CYP4F11 or CYP4F22 or CYP4F2 or CYP4F8 or CYP4F3. PMID 9862787, 8244977. MetaNetX MNXR103903.
- 20-COOH-10,11-dihydro-LTB4 + NADP+ => 20-COOH-LTB4 + H+ + NADPH in the mitochondria. MAR01245 (EC 1.1.1.184), encoded by DHRS4 or CBR1 or CBR3. PMID 9862787, 8847485. MetaNetX MNXR103987.
- 20-COOH-LTB4 + CoA + FAD + H2O + NAD+ => 18-COOH-LTB4 + acetyl-CoA + FADH2 + H+ + NADH in the mitochondria. MAR01247, no gene assigned.
- 20-COOH-LTB4 + ATP + CoA => 20-CoA-20-oxo-LTB4 + AMP + PPi in the mitochondria. MAR01249 (EC 6.2.1.3), encoded by ACSL4 or ACSBG1 or ACSL3 or ACSBG2 or SLC27A2 or ACSL1 or ACSL6 or ACSL5. PMID 9784915. MetaNetX MNXR103965.
- 20-CoA-20-oxo-LTB4 + O2 => (18E)-20-oxo-20-CoA-LTB4 + H2O2 in the mitochondria. MAR01253 (EC 1.3.3.6), encoded by ACOX3 or ACOX1. PMID 12054595. MetaNetX MNXR103964.
- (18E)-20-oxo-20-CoA-LTB4 + H2O => 20-CoA-20-oxo-18r-hydroxy-LTB4 in the mitochondria. MAR01255 (EC 4.2.1.17), encoded by HADHA and EHHADH and ECHS1. PMID 12054595. MetaNetX MNXR103966.
- 20-CoA-20-oxo-18r-hydroxy-LTB4 + NAD+ => 18,20-dioxo-20-CoA-LTB4 + H+ + NADH in the mitochondria. MAR01257 (EC 1.1.1.35, 1.1.1.211), encoded by HSD17B10 and HADHA and HADH. PMID 12054595. MetaNetX MNXR103967.
- 18,20-dioxo-20-CoA-LTB4 + CoA => 18-CoA-18-oxo-dinor-LTB4 + acetyl-CoA in the mitochondria. MAR01259 (EC 2.3.1.16, 1.1.1.211), encoded by HADHA and HADHB and ACAA2. PMID 12054595. MetaNetX MNXR103962.
- 18-CoA-18-oxo-dinor-LTB4 + H2O => CoA + H+ + omega-carboxy-trinor-LTB4 in the mitochondria. MAR01261 (EC 3.1.2.2), encoded by ACOT7 or ACOT2 or BAAT or ACOT4 or ACOT1 or ACOT6. PMID 11673457. MetaNetX MNXR103963.
- 20-COOH-10,11-dihydro-LTB4 + NADP+ => 20-COOH-LTB4 + H+ + NADPH in the peroxisome. MAR01246 (EC 1.1.1.184), encoded by DHRS4 or CBR1 or CBR3. PMID 9862787, 8847485. MetaNetX MNXR103987.
- 20-COOH-LTB4 + ATP + CoA => 20-CoA-20-oxo-LTB4 + AMP + PPi in the peroxisome. MAR01251 (EC 6.2.1.3), encoded by ACSL4 or ACSBG1 or ACSL3 or ACSBG2 or SLC27A2 or ACSL1 or ACSL6 or ACSL5. PMID 9784915. MetaNetX MNXR103965.
- 20-CoA-20-oxo-LTB4 + O2 => (18E)-20-oxo-20-CoA-LTB4 + H2O2 in the peroxisome. MAR01254 (EC 1.3.3.6), encoded by ACOX3 or ACOX1. PMID 12054595. MetaNetX MNXR103964.
- (18E)-20-oxo-20-CoA-LTB4 + H2O => 20-CoA-20-oxo-18r-hydroxy-LTB4 in the peroxisome. MAR01256 (EC 4.2.1.17), encoded by HADHA and EHHADH and ECI1 and ECI2. PMID 12054595. MetaNetX MNXR103966.
- 20-CoA-20-oxo-18r-hydroxy-LTB4 + NAD+ => 18,20-dioxo-20-CoA-LTB4 + H+ + NADH in the peroxisome. MAR01258 (EC 1.1.1.35, 1.1.1.211), encoded by ACAA1 and EHHADH and HSD17B4. PMID 12054595. MetaNetX MNXR103967.
- 18,20-dioxo-20-CoA-LTB4 + CoA => 18-CoA-18-oxo-dinor-LTB4 + acetyl-CoA in the peroxisome. MAR01260 (EC 2.3.1.16), encoded by ACAA1 and MYO5B. PMID 12054595. MetaNetX MNXR103962.
- 18-CoA-18-oxo-dinor-LTB4 + H2O => CoA + H+ + omega-carboxy-trinor-LTB4 in the peroxisome. MAR01262 (EC 3.1.2.2), encoded by ACOT7 or ACOT2 or BAAT or ACOT4 or ACOT1 or ACOT6. PMID 11673457. MetaNetX MNXR103963.
- 20-COOH-LTB4 + ATP + CoA => 20-CoA-20-oxo-LTB4 + AMP + PPi in the endoplasmic reticulum. MAR01250 (EC 6.2.1.3), encoded by ACSL4 or ACSBG1 or ACSL3 or ACSBG2 or SLC27A2 or ACSL1 or ACSL6 or ACSL5. PMID 9784915. MetaNetX MNXR103965.
- 10,11-dihydro-LTB4 + ATP + CoA => 10,11-dihydro-LTB4-CoA + AMP + PPi in the endoplasmic reticulum. MAR01265 (EC 6.2.1.3), encoded by ACSL4 or ACSBG1 or ACSL3 or ACSBG2 or SLC27A2 or ACSL1 or ACSL6 or ACSL5. PMID 9784915. MetaNetX MNXR103911.
- H+ + leukotriene E4 + NADPH + O2 => 20-hydroxy-LTE4 + H2O + NADP+ in the peroxisome. (7E,9E,11Z,14Z)-(5S,6R)-6-(cystein-S-yl)-5-hydroxyicosa-7,9,11,14-tetraenoate,NADPH:oxygen oxidoreductase (20-hydroxylating) (EC 1.14.13.34), no gene assigned. PMID 12054595. Rhea 24120; KEGG R04256; MetaNetX MNXR103956, MNXR108763.
- 20-hydroxy-LTE4 + NAD+ => 20-oxo-LTE4 + H+ + NADH in the peroxisome. MAR01288 (EC 1.1.1.1), encoded by ADHFE1 or ADH6 or ADH1A or ADH7 or ADH1B or ADH5 or ADH4 or ADH1C. PMID 12054595. MetaNetX MNXR103957.
- 20-oxo-LTE4 + H2O + NAD+ => 20-COOH-LTE4 + 2 H+ + NADH in the peroxisome. MAR01289 (EC 1.2.1.3), encoded by ALDH3A2 or ALDH2 or ALDH1B1 or ALDH9A1 or ALDH7A1. PMID 12054595. MetaNetX MNXR103958.
- 20-COOH-LTE4 + ATP + CoA => 20-COOH-LTE4-CoA + AMP + PPi in the peroxisome. MAR01290 (EC 6.2.1.3), encoded by ACSL4 or ACSBG1 or ACSL3 or ACSBG2 or SLC27A2 or ACSL1 or ACSL6 or ACSL5. PMID 9784915. MetaNetX MNXR103979.
- 20-COOH-LTE4-CoA + O2 => (18E)-20-oxo-20-CoA-LTE4 + H2O2 in the peroxisome. MAR01291 (EC 1.3.3.6), encoded by ACOX3 or ACOX1. PMID 12054595. MetaNetX MNXR103978.
- (18E)-20-oxo-20-CoA-LTE4 + H2O => 18(R)-hydroxy-20-oxo-20-CoA-LTE4 in the peroxisome. MAR01292 (EC 4.2.1.17), encoded by HADHA and EHHADH and ECI1 and ECI2. PMID 12054595. MetaNetX MNXR103980.
- 18(R)-hydroxy-20-oxo-20-CoA-LTE4 + NAD+ => 20-COOH-18-oxo-LTE4-CoA + H+ + NADH in the peroxisome. MAR01293 (EC 1.1.1.35, 1.1.1.211), encoded by ACAA1 and EHHADH and HSD17B4. PMID 12054595, 12054595. MetaNetX MNXR103974.
- 20-COOH-18-oxo-LTE4-CoA + CoA => acetyl-CoA + omega-COOH-dinor-LTE4-CoA in the peroxisome. MAR01294 (EC 2.3.1.16), encoded by ACAA1 and MYO5B. PMID 12054595. MetaNetX MNXR103977.
- 18-COOH-LTE4 + CoA + H+ <=> H2O + omega-COOH-dinor-LTE4-CoA in the peroxisome. MAR01295 (EC 3.1.2.2), encoded by ACOT7 or ACOT2 or BAAT or ACOT4 or ACOT1 or ACOT6. PMID 11673457. MetaNetX MNXR103976.
- O2 + omega-COOH-dinor-LTE4-CoA => 18-COOH-(16E)-dinor-LTE5-CoA + H2O2 in the peroxisome. MAR01296 (EC 1.3.3.6), encoded by ACAA1 or ACOX3 or ACOX1 or ACOX2. PMID 12054595. MetaNetX MNXR103981.
- 18-COOH-(15E)-dinor-LTE4-CoA + NADP+ <=> 18-COOH-(16E)-dinor-LTE5-CoA + H+ + NADPH in the peroxisome. MAR01297 (EC 1.3.1.34), encoded by DECR1 or DECR2. PMID 12054595. MetaNetX MNXR103982.
- 16e-18-oxo-18-CoA-dinor-LTE4 <=> 18-COOH-(15E)-dinor-LTE4-CoA in the peroxisome. MAR01298 (EC 5.3.3.8), encoded by HADHA and EHHADH and ECI1 and ECI2. PMID 12054595.
- 16e-18-oxo-18-CoA-dinor-LTE4 + H2O => 16(S)-hydroxy-18-oxo-18-CoA-LTE4 in the peroxisome. MAR01299 (EC 4.2.1.17), encoded by HADHA and EHHADH and ECI1 and ECI2. PMID 12054595. MetaNetX MNXR103983.
- 16(S)-hydroxy-18-oxo-18-CoA-LTE4 + NAD+ => 16,18-oxo-18-CoA-dinor-LTE4 + H+ + NADH in the peroxisome. MAR01300 (EC 1.1.1.35, 1.1.1.211), encoded by ACAA1 and EHHADH and HSD17B4. PMID 12054595, 12054595. MetaNetX MNXR103975.
- 16e-18-oxo-18-CoA-dinor-LTE4 + CoA + H2O => acetyl-CoA + 5 H+ + omega-COOH-tetranor-LTE3-CoA in the peroxisome. MAR01301 (EC 2.3.1.16), encoded by ACAA1 and MYO5B.
- H+ + H2O + omega-COOH-tetranor-LTE3-CoA => CoA + omega-COOH-tetranor-LTE3 in the peroxisome. MAR01302 (EC 3.1.2.27, 2.3.1.65), encoded by ACOT8 or BAAT.
- 3 H+ + O2 + omega-COOH-tetranor-LTE3-CoA => (13E)-tetranor-16-oxo-16-CoA-LTE4 + H2O2 in the peroxisome. MAR01303 (EC 1.3.3.6), encoded by ACOX3 or ACOX1.
- (13E)-tetranor-16-oxo-16-CoA-LTE4 + H2O => (13E)-tetranor-16-carboxy-LTE4 + CoA + H+ in the peroxisome. MAR01304 (EC 3.1.2.2), encoded by ACOT7 or ACOT2 or BAAT or ACOT4 or ACOT1 or ACOT6. PMID 11673457. MetaNetX MNXR103984.

Subsystem: Leukotriene metabolism